Path2Models BMID000000142696: Reactions with no subsystem
Organism: Candidatus Carsonella ruddii CS isolate Thao2000
5 reactions and 5 genes.

reaction | equation | compartment | EC | gene rule | PMID
2-Acetolactate pyruvate-lyase (carboxylating) | pyruvate + 2-Hydroxyethyl-ThPP <-> H(+) + 2-acetyllactate + Thiamine diphosphate | intracellular | 2.2.1.6 | A33Y_0163 | -
3-isopropylmalate dehydratase | (2S)-2-isopropylmalate(2-) <-> (2R,3S)-3-isopropylmalate(2-) | intracellular | 4.2.1.33 | A33Y_0106 or A33Y_0107 | -
RXN-13158.c | NAD(+) + (2R,3S)-3-isopropylmalate(2-) <-> NADH(2-) + CO(2) + 4-methyl-2-oxopentanoate | intracellular | 1.1.1.85 | A33Y_0108 | -
L-Histidinol:NAD+ oxidoreductase | 3 H(+) + 2 NADH(2-) + L-histidine zwitterion <-> L-histidinol(1+) + H2O + 2 NAD(+) | intracellular | 1.1.1.23 | A33Y_057 | -
BIOMASS_REACTION | glycine + L-tyrosine zwitterion + L-aspartate(1-) + L-lysinium(1+) + L-threonine zwitterion + L-isoleucine zwitterion + L-leucine zwitterion + L-valine zwitterion + L-argininium(1+) + L-asparagine zwitterion + glutamate(1-) + L-glutamine zwitterion + L-proline + L-histidine zwitterion + L-alanine zwitterion + L-serine + L-cysteine zwitterion + L-methionine zwitterion + L-phenylalanine + L-tryptophan zwitterion + AMP + GMP(3-) + CMP + UMP(2-) + dAMP + dGMP(2-) + dCMP(2-) + dTMP + glycogen + ATP -> ADP + phosphate + biomass | biomass | - | - | -